1260.177 (emmamglass/Bacterial_Pathogens_GENRE_Database): Drug metabolism - other enzymes
Organism: Finegoldia magna
9 reactions and 13 genes.
The model file names no subsystems; reactions are grouped by the subsystem or pathway that their identifiers have in BiGG, VMH, KEGG or MetaCyc, so a group may be only a fragment of its pathway.
Gene identifiers with a prefix, such as fpr:FP2_09840, appear to be sequence matches in KEGG and can belong to other species.

reaction | equation | compartment | EC | gene rule | PMID
rxn11749_c: 5'-deoxy-5-fluorocytidine aminohydrolase | 5'-Deoxy-5-fluorocytidine + H2O + H+ <-> Doxifluridine + NH3 | cytosol | 3.5.4.5 | fpr:FP2_09840 or fma:FMG_0735 or sagp:V193_04415 | -
rxn11766_c: 6-Methylthiopurine 5'-Monophosphate Ribonucleotide:Diphosphate Phospho-D-Ribosyltransferase | PRPP + 6-Methylmercaptopurine <-> 6-Methylthioinosine-5'-monophosphate + PPi + H+ | cytosol | 2.4.2.8 | fma:FMG_0995 or fma:FMG_0806 | -
rxn11765_c: 6-Thioinosine 5'-Monophosphate:Diphosphate Phospho-D-Ribosyltransferase | Mercaptopurine + PRPP <-> 6-Thioinosine 5'-monophosphate + PPi + H+ | cytosol | 2.4.2.8 | fma:FMG_0995 or fma:FMG_0806 | -
rxn11768_c: 6-thioinosine 5'-monophosphate:NAD+ oxidoreductase | H2O + NAD + 6-Thioinosine 5'-monophosphate <-> 6-Thioxanthine 5'-monophosphate + NADH + H+ | cytosol | 1.1.1.205 | fma:FMG_0309 or tpi:TREPR_0226 | -
rxn11772_c: 6-Thioxanthine 5'-Monophosphate:L-Glutamine Amido-Ligase (Amp-Forming) | 6-Thioxanthine 5'-monophosphate + H2O + ATP + L-Glutamine <-> 6-Thioguanosine monophosphate + PPi + AMP + L-Glutamate + 3 H+ | cytosol | 6.3.5.2 | fma:FMG_0314 | -
rxn11773_c: 6-Thioguanosine Monophosphate:Diphosphate Phospho-D-Ribosyltransferase | Thioguanine + PRPP <-> 6-Thioguanosine monophosphate + PPi + H+ | cytosol | 2.4.2.8 | fma:FMG_0995 or fma:FMG_0806 | -
rxn11757_c: 5-fluorouridine:phosphate alpha-D-ribosyltransferase | Ribose 1-phosphate + 5-FU -> 5-Fluorouridine + Phosphate | cytosol | 2.4.2.3 | glo:Glov_2578 or fma:FMG_0391 | -
rxn11760_c: ATP:5-fluorouridine 5'-phosphotransferase | ATP + 5-Fluorouridine <-> 5-Fluorouridine monophosphate + ADP + H+ | cytosol | 2.7.1.48 | fma:FMG_1450 or fma:FMG_0602 | -
rxn11761_c: ATP:5-fluorodeoxyuridine 5'-phosphotransferase | Floxuridine + ATP <-> 5-Fluorodeoxyuridine monophosphate + ADP + H+ | cytosol | 2.7.1.21 | fma:FMG_0715 | -